EMBL GEMs Carnobacterium maltaromaticum LMA28: Membrane Metabolism
Organism: Carnobacterium maltaromaticum LMA28
9 reactions.
The model file names no subsystems; reactions are grouped by the subsystem or pathway that their identifiers have in BiGG, VMH, KEGG or MetaCyc, so a group may be only a fragment of its pathway.

reaction | equation | compartment | EC | gene rule | PMID
FASm220 | 3 H+ + (S)-Methylmalonyl-CoA + 2 NADPH + Arachidic acid => CO2 + CoA + H2O + 2 NADP+ + Methyl behenic acid | cytosol | - | - | -
FASm240 | 3 H+ + (S)-Methylmalonyl-CoA + 2 NADPH + Methyl behenic acid => CO2 + CoA + H2O + 2 NADP+ + Dimethyl lignoceric acid | cytosol | - | - | -
FASm260 | 3 H+ + (S)-Methylmalonyl-CoA + 2 NADPH + Dimethyl lignoceric acid => CO2 + CoA + H2O + 2 NADP+ + Tri-methyl hexacosanoate | cytosol | - | - | -
FASm280 | 3 H+ + (S)-Methylmalonyl-CoA + 2 NADPH + Tri-methyl hexacosanoate => CO2 + CoA + H2O + 2 NADP+ + Tetra-methyl octacosanoate | cytosol | - | - | -
PDIMAS | 2 H+ + 2 Tetra-methyl octacosanoate + Phthiocerol A => 2 H2O + Phthiocerol dimycocerosate A (Mtb) | cytosol | - | - | -
PREPTHS | 14 H+ + 2 Malonyl-CoA + 2 (S)-Methylmalonyl-CoA + 10 NADPH + Eicosanoyl-ACP (n-C20:0) => 2 CO2 + 4 CoA + 5 H2O + 10 NADP+ + Phthiocerol precursor bound ACP | cytosol | - | - | -
PREPHACPH | H2O + Phthiocerol precursor bound ACP => Acyl carrier protein + H+ + Phthiocerol precursor | cytosol | - | - | -
PHTHDLS | H+ + Phthiocerol precursor => CO2 + Phthiodolone | cytosol | - | - | -
PHTHS | S-Adenosyl-L-methionine + NADPH + Phthiodolone => S-Adenosyl-L-homocysteine + NADP+ + Phthiocerol A | cytosol | - | - | -